Nicotinate and nicotinamide metabolism in Corynebacterium jeikeium
Subsystem of 38289.55 (emmamglass/PATHGENN), a genome-scale metabolic model of Corynebacterium jeikeium. It holds 19 reactions and 21 genes.
The model file names no subsystems; reactions are grouped by the subsystem or pathway that their identifiers have in BiGG, VMH, KEGG or MetaCyc, so a group may be only a fragment of its pathway.
The model names genes by KEGG entries, such as ldn:H9L06_04415. These are probably homologs, not this organism's own genes.

1. L-aspartate:NADP+ oxidoreductase (deaminating), EC 1.4.1.21
   L-Aspartate + NADP ⇌ Iminoaspartate + NADPH + H+  (cytosol)
   Genes: ldn:H9L06_04415

2. L-aspartate:NAD+ oxidoreductase (deaminating), EC 1.4.1.21
   NAD + L-Aspartate ⇌ NADH + H+ + Iminoaspartate  (cytosol)
   Genes: ldn:H9L06_04415

3. Quinolinate Synthase, EC 2.5.1.72
   Glycerone-phosphate + Iminoaspartate → 2 H2O + Phosphate + H+ + Quinolinate  (cytosol)
   Genes: coa:DR71_247 or saga:M5M_19155

4. NAD diphosphatase, EC 3.6.1.22, 3.6.1.9
   H2O + NAD → AMP + 2 H+ + Nicotinamide ribonucleotide  (cytosol)
   Genes: mpa:MAP_3299c

5. Atp:Nicotinamide-Nucleotide Adenylyltransferase, Nucleus, EC 2.7.7.1, 2.7.7.18
   Nicotinamide ribonucleotide + ATP ⇌ NAD + PPi  (cytosol)
   Genes: mul:MUL_3692 or coa:DR71_1725

6. Nicotinamide ribonucleotide phosphohydrolase, EC 3.1.3.5
   H2O + Nicotinamide ribonucleotide ⇌ Phosphate + N-Ribosylnicotinamide  (cytosol)
   Genes: bln:Blon_2163 or bana:BARAN1_0251

7. N-ribosylnicotinamide ribohydrolase, EC 3.2.2.-, 3.2.2.1
   N-Ribosylnicotinamide + H2O → Nicotinamide + beta-D-Ribofuranose + H+  (cytosol)
   Genes: sall:SAZ_36525 or coa:DR71_857

8. Nicotinamidase, EC 3.5.1.19, 3.5.1.4
   H2O + Nicotinamide ⇌ Niacin + NH3  (cytosol)
   Genes: coa:DR71_447

9. Nicotinate Phosphoribosyltransferase, EC 2.4.2.11
   PPi + Nicotinate ribonucleotide ⇌ PRPP + Niacin  (cytosol)
   Genes: coa:DR71_1657 or aaxa:NCTC10138_01451

10. Nicotinate D-ribonucleoside:orthophosphate ribosyltransferase, EC 2.4.2.1
   Nicotinate D-ribonucleoside + Phosphate ⇌ H+ + Niacin + Ribose 1-phosphate  (cytosol)
   Genes: coa:DR71_1649

11. N-Ribosylnicotinamide:orthophosphate ribosyltransferase, EC 2.4.2.1
   Phosphate + N-Ribosylnicotinamide ⇌ H+ + Nicotinamide + Ribose 1-phosphate  (cytosol)
   Genes: coa:DR71_1649

12. Nicotinamide-D-ribonucleotide amidohydrolase, EC 3.5.1.42
   H2O + Nicotinamide ribonucleotide ⇌ NH3 + Nicotinate ribonucleotide  (cytosol)
   Genes: coa:DR71_2052

13. Atp:Nicotinamide-Nucleotide Adenylyltransferase, Nucleus, EC 2.7.7.1, 2.7.7.18
   Nicotinate ribonucleotide + ATP → Deamido-NAD + PPi  (cytosol)
   Genes: mul:MUL_3692 or coa:DR71_1725

14. Deamino-NAD+ nucleotidohydrolase, EC 3.6.1.22, 3.6.1.9
   H2O + Deamido-NAD ⇌ AMP + 2 H+ + Nicotinate ribonucleotide  (cytosol)
   Genes: mpa:MAP_3299c

15. Nicotinate D-ribonucleotide phosphohydrolase, EC 3.1.3.5
   H2O + Nicotinate ribonucleotide → Nicotinate D-ribonucleoside + Phosphate  (cytosol)
   Genes: bln:Blon_2163 or bana:BARAN1_0251

16. Nad(+) Synthetase, EC 6.3.1.5, 6.3.5.1
   ATP + NH3 + Deamido-NAD → NAD + PPi + AMP + 2 H+  (cytosol)
   Genes: coa:DR71_1643

17. L-Aspartate Oxidase, EC 1.4.3.16
   O2 + L-Aspartate → H2O2 + Iminoaspartate  (cytosol)
   Genes: coa:DR71_246

18. Rxnbwi-19.X, EC 2.7.1.23
   ATP + NAD ⇌ NADP + ADP + H+  (cytosol)
   Genes: afs:AFR_33235 or coa:DR71_144

19. Nad(P)(+) Transhydrogenase (B-Specific), EC 1.6.1.1, 1.6.1.2, 1.6.1.3
   NAD + NADPH ⇌ NADH + NADP  (cytosol)
   Genes: coa:DR71_1776 or coa:DR71_1777

Genes: sall:SAZ_36525, coa:DR71_857, ldn:H9L06_04415, mul:MUL_3692, coa:DR71_1725, coa:DR71_447, coa:DR71_1657, aaxa:NCTC10138_01451, mpa:MAP_3299c, coa:DR71_246, bln:Blon_2163, bana:BARAN1_0251, afs:AFR_33235, coa:DR71_144, coa:DR71_2052, coa:DR71_1776, coa:DR71_1777, coa:DR71_247, saga:M5M_19155, coa:DR71_1643, coa:DR71_1649